L-lysine biosynthesis III in an organism or community that the file does not name
Subsystem of filtered-Reactions.tbl (DriesClose/Validation-PaRMMoSaHN), a genome-scale metabolic model of an organism or community that the file does not name. It holds 5 reactions and 6 genes.

1. meso-2,6-diaminoheptanedioate carboxy-lyase (L-lysine-forming) (rxn00313_c0), EC 4.1.1.20
   H+ + meso-2,6-Diaminopimelate -> CO2 + L-Lysine  (cytosol)
   Genes: BCPNCO_03280

2. L-Aspartate-4-semialdehyde:NADP+ oxidoreductase (phosphorylating) (rxn01643_c0), EC 1.2.1.11
   Phosphate + NADP + L-Aspartate4-semialdehyde <-> H+ + NADPH + 4-Phospho-L-aspartate  (cytosol)
   Genes: BCPNCO_00135 or BCPNCO_03090

3. L-Aspartate-4-semialdehyde hydro-lyase (adding pyruvate and cyclizing) (rxn01644_c0), EC 4.3.3.7, 4.2.1.52
   Pyruvate + L-Aspartate4-semialdehyde -> H2O + H+ + (2S,4S)-4-Hydroxy-2,3,4,5-tetrahydrodipicolinate  (cytosol)
   Genes: BCPNCO_12175 or BCPNCO_18405

4. 2,3,4,5-Tetrahydrodipicolinate:NAD+ oxidoreductase (rxn02928_c0), EC 1.17.1.8, 1.3.1.26
   H+ + NADH + (2S,4S)-4-Hydroxy-2,3,4,5-tetrahydrodipicolinate -> H2O + NAD + tetrahydrodipicolinate  (cytosol)
   Genes: BCPNCO_12180

5. 2,3,4,5-Tetrahydrodipicolinate:NADP+ oxidoreductase (rxn02929_c0), EC 1.17.1.8, 1.3.1.26
   H+ + NADPH + (2S,4S)-4-Hydroxy-2,3,4,5-tetrahydrodipicolinate -> H2O + NADP + tetrahydrodipicolinate  (cytosol)
   Genes: BCPNCO_12180

Genes: BCPNCO_03280, BCPNCO_00135, BCPNCO_03090, BCPNCO_12175, BCPNCO_18405, BCPNCO_12180